Alternate Carbon and Nitrogen source, D Amino acids Metabolism in an organism or community that the file does not name
Subsystem of 1432_or_mb1_mdr_rdr_dp_mb2_lib_bz_fix (JorgeAEP/JorgeEspejel_MasterThesis), a genome-scale metabolic model of an organism or community that the file does not name. It holds 8 reactions and 3 genes.
The model file names no subsystems; reactions are grouped by the subsystem or pathway that their identifiers have in BiGG, VMH, KEGG or MetaCyc, so a group may be only a fragment of its pathway.

- FAD + H2O + D Valine → 3-Methyl-2-oxobutanoate + FADH2 + Ammonium in the cytosol. D Amino acid dehydrogenase  val D, encoded by KOCFGI_00756 or KOCFGI_04677.
- FAD + H2O + D-Arginine → FADH2 + Ammonium + 2-Oxoarginine in the cytosol. D Amino acid dehydrogenase  arg D, encoded by KOCFGI_00756 or KOCFGI_04677.
- FAD + H2O + D-Methionine → FADH2 + Ammonium + 2-keto-4-methylthiobutyrate in the cytosol. D Amino acid dehydrogenase  D met, encoded by KOCFGI_00756 or KOCFGI_04677.
- FAD + H2O + D-Ornithine → FADH2 + Ammonium + 5-Amino-2-oxopentanoate in the cytosol. D Amino acid dehydrogenase  orn D, encoded by KOCFGI_00756 or KOCFGI_04677.
- FAD + D-Proline → FADH2 + H+ + 1-Pyrroline-2-carboxylate in the cytosol. D Amino acid dehydrogenase  pro D, encoded by KOCFGI_00756 or KOCFGI_04677.
- 1-Pyrroline-2-carboxylate + 2 H+ + NADPH → NADP+ + L-Proline in the cytosol. Delta1 piperideine 2 carboxylate reductase, encoded by KOCFGI_05985.
- FAD + H2O + D-Serine → FADH2 + Hydroxypyruvate + Ammonium in the cytosol. D Amino acid dehydrogenase  ser D, encoded by KOCFGI_04677.
- L-Cysteine ⇌ D-Cysteine in the cytosol. Cysteine racemase, no gene assigned.

Genes: KOCFGI_05985, KOCFGI_00756, KOCFGI_04677